MEint1363_SEED_model (joshamilton/Hamilton_acI_2017): Pyrimidine metabolism
Organism: an organism or community that the file does not name
20 reactions and 20 genes.
The model file names no subsystems; reactions are grouped by the subsystem or pathway that their identifiers have in BiGG, VMH, KEGG or MetaCyc, so a group may be only a fragment of its pathway.

1. ATP:nucleoside-diphosphate phosphatransferase, EC 2.7.4.6
   ATP + dUDP <-> dUTP + ADP  (cytosol_0)
   Genes: MEint1363_CDS_1155

2. dUTP nucleotidohydrolase, EC 3.6.1.23
   dUTP + H2O -> PPi + dUMP  (cytosol_0)
   Genes: MEint1363_CDS_1108

3. ATP:deoxyuridine 5'-phosphotransferase, EC 2.7.1.21
   Deoxyuridine + ATP <-> dUMP + ADP  (cytosol_0)
   Genes: MEint1363_CDS_1734

4. Orotidine-5'-phosphate carboxy-lyase, EC 4.1.1.23
   H+ + Orotidylic acid -> UMP + CO2  (cytosol_0)
   Genes: MEint1363_CDS_1753

5. ATP:nucleoside-diphosphate phosphatransferase, EC 2.7.4.6
   ATP + UDP <-> UTP + ADP  (cytosol_0)
   Genes: MEint1363_CDS_1155

6. ATP:nucleoside-diphosphate phosphatransferase, EC 2.7.4.6
   ATP + CDP <-> ADP + CTP  (cytosol_0)
   Genes: MEint1363_CDS_1155

7. ATP:thymidine 5'-phosphotransferase, EC 2.7.1.21
   ATP + Thymidine <-> dTMP + ADP  (cytosol_0)
   Genes: MEint1363_CDS_1734

8. ATP:nucleoside-diphosphate phosphatransferase, EC 2.7.4.6
   ATP + dCDP <-> dCTP + ADP  (cytosol_0)
   Genes: MEint1363_CDS_1155

9. Cytidine aminohydrolase, EC 3.5.4.5
   Cytidine + H+ + H2O -> Uridine + NH3  (cytosol_0)
   Genes: MEint1363_CDS_1003 or MEint1363_CDS_1012

10. (S)-Dihydroorotate:oxygen oxidoreductase, EC 1.3.99.11
   S-Dihydroorotate + O2 -> Orotate + H2O2  (cytosol_0)
   Genes: MEint1363_CDS_1755 and MEint1363_CDS_1754

11. (S)-Dihydroorotate amidohydrolase, EC 3.5.2.3
   H2O + S-Dihydroorotate <-> H+ + N-Carbamoyl-L-aspartate  (cytosol_0)
   Genes: MEint1363_CDS_1758

12. Deoxycytidine aminohydrolase, EC 3.5.4.5
   H+ + H2O + Deoxycytidine -> Deoxyuridine + NH3  (cytosol_0)
   Genes: MEint1363_CDS_1003 or MEint1363_CDS_1012

13. deoxyuridine:orthophosphate 2-deoxy-D-ribosyltransferase, EC 2.4.2.4
   Deoxyuridine + H+ + Phosphate <-> Uracil + deoxyribose-1-phosphate  (cytosol_0)
   Genes: MEint1363_CDS_993

14. UMP:pyrophosphate phosphoribosyltransferase, EC 2.4.2.9
   Uracil + PRPP -> UMP + PPi  (cytosol_0)
   Genes: MEint1363_CDS_1760 and MEint1363_CDS_1760

15. Uracil hydro-lyase (adding D-ribose 5-phosphate), EC 4.2.1.70
   Uracil + ribose-5-phosphate -> H2O + Pseudouridine 5'-phosphate  (cytosol_0)
   Genes: (MEint1363_CDS_1276 and MEint1363_CDS_1472) or unknown genes and MEint1363_CDS_1574 and unknown genes

16. Thymidine:orthophosphate deoxyribosyltransferase, EC 2.4.2.4
   H+ + Thymidine + Phosphate <-> Thymine + deoxyribose-1-phosphate  (cytosol_0)
   Genes: MEint1363_CDS_1002 or MEint1363_CDS_1011

17. Carbon-dioxide:L-glutamine amido-ligase (ADP-forming,, EC 6.3.5.5
   2 ATP + H2O + L-Glutamine + H2CO3 -> H+ + Phosphate + Carbamoylphosphate + L-Glutamate + 2 ADP  (cytosol_0)
   Genes: MEint1363_CDS_1757 and MEint1363_CDS_1756

18. Carbamoyl-phosphate:L-aspartate carbamoyltransferase, EC 2.1.3.2
   L-Aspartate + Carbamoylphosphate -> 2 H+ + Phosphate + N-Carbamoyl-L-aspartate  (cytosol_0)
   Genes: MEint1363_CDS_1759

19. ATP:nucleoside-diphosphate phosphatransferase, EC 2.7.4.6
   ATP + dTDP <-> TTP + ADP  (cytosol_0)
   Genes: MEint1363_CDS_1155

20. TRDR, EC 1.8.1.9
   trdox + H+ + NADPH <-> NADP + trdrd  (cytosol_0)
   Genes: MEint1363_CDS_1883